Cofactor and Prosthetic Group Biosynthesis in an organism or community that the file does not name
Subsystem of 1334_or_mb1_mdr_rdr_dp_mb2_lib_bz_fix (JorgeAEP/JorgeEspejel_MasterThesis), a genome-scale metabolic model of an organism or community that the file does not name. It holds 115 reactions and 115 genes.
The model file names no subsystems; reactions are grouped by the subsystem or pathway that their identifiers have in BiGG, VMH, KEGG or MetaCyc, so a group may be only a fragment of its pathway.

1. 4-Hydroxy-L-threonine kinase, EC 2.7.1
   4-Hydroxy-L-threonine + ATP → ADP + H+ + O-Phospho-4-hydroxy-L-threonine  (cytosol)
   Rhea 28787, 28788; MetaNetX MNXR95023

2. O-Phospho-4-hydroxy-L-threonine:2-oxoglutarate aminotransferase, EC 2.6.1.52
   L-Glutamate + 2-Oxo-3-hydroxy-4-phosphobutanoate ⇌ 2-Oxoglutarate + O-Phospho-4-hydroxy-L-threonine  (cytosol)
   Rhea 16573, 16574; KEGG R05085; MetaNetX MNXR102169

3. 2-succinyl-5-enolpyruvyl-6-hydroxy-3-cyclohexene-1-carboxylate synthase, EC 2.2.1.9
   2-Oxoglutarate + H+ + Isochorismate → 2-succinyl-5-enolpyruvyl-6-hydroxy-3-cyclohexene-1-carboxylate + CO2  (cytosol)
   Genes: BIPGIN_02681
   Rhea 25593, 25594; KEGG R08165; MetaNetX MNXR104329

4. 2-succinyl-6-hydroxy-2,4-cyclohexadiene 1-carboxylate synthase, EC 4.2.99.20
   2-succinyl-5-enolpyruvyl-6-hydroxy-3-cyclohexene-1-carboxylate → 2-Succinyl-6-hydroxy-2,4-cyclohexadiene-1-carboxylate + Pyruvate  (cytosol)
   Genes: BIPGIN_01388 or BIPGIN_02681
   Rhea 25597, 25598; KEGG R08166; MetaNetX MNXR111742

5. O-succinylbenzoate-CoA synthase, EC 4.2.1.113
   2-Succinyl-6-hydroxy-2,4-cyclohexadiene-1-carboxylate → H2O + O-Succinylbenzoate  (cytosol)
   Rhea 10196, 10197; KEGG R04031; MetaNetX MNXR108605

6. O-succinylbenzoate-CoA ligase, EC 6.2.1.26
   ATP + CoA + O-Succinylbenzoate → AMP + Diphosphate + O-Succinylbenzoyl-CoA  (cytosol)
   Genes: BIPGIN_01925 or (BIPGIN_02515 and BIPGIN_02665)
   Rhea 17009, 17010; KEGG R04030; MetaNetX MNXR104612

7. Naphthoate synthase, EC 4.1.3.36
   O-Succinylbenzoyl-CoA → CoA + 1,4-Dihydroxy-2-naphthoate  (cytosol)
   Genes: BIPGIN_02516 or BIPGIN_02537
   Rhea 15525, 15526; KEGG R04150; MetaNetX MNXR102012

8. 1,4-dihydroxy-2-naphthoate octaprenyltransferase
   1,4-Dihydroxy-2-naphthoate + All-trans-Octaprenyl diphosphate → 2-Demethylmenaquinone 8 + CO2 + H+ + Diphosphate  (cytosol)
   Genes: BIPGIN_02514
   MetaNetX MNXR97406

9. S-adenosylmethione:2-demethylmenaquinone methyltransferase
   2-Demethylmenaquinone 8 + S-Adenosyl-L-methionine → S-Adenosyl-L-homocysteine + H+ + Menaquinone 8  (cytosol)
   Genes: BIPGIN_02687
   MetaNetX MNXR95823

10. L-aspartate oxidase
   L-Aspartate + Menaquinone 8 → H+ + Iminoaspartate + Menaquinol 8  (cytosol)
   Genes: BIPGIN_03281
   Rhea 29191, 29192; MetaNetX MNXR96092

11. Quinolinate synthase, EC 2.5.1.72
   Dihydroxyacetone phosphate + Iminoaspartate → 2 H2O + Phosphate + Quinolinate  (cytosol)
   Genes: BIPGIN_03280
   Rhea 25888, 25889; KEGG R04292; MetaNetX MNXR103400

12. Nicotinate-nucleotide diphosphorylase (carboxylating), EC 2.4.2.19
   2 H+ + 5-Phospho-alpha-D-ribose 1-diphosphate + Quinolinate → CO2 + Nicotinate D-ribonucleotide + Diphosphate  (cytosol)
   Genes: BIPGIN_03283
   Rhea 12733, 12734; KEGG R03348; MetaNetX MNXR101980

13. 1-deoxy-D-xylulose 5-phosphate synthase, EC 2.2.1.7
   Glyceraldehyde 3-phosphate + H+ + Pyruvate → CO2 + 1-deoxy-D-xylulose 5-phosphate  (cytosol)
   Genes: BIPGIN_04505
   Rhea 12605, 12606; KEGG R05636; MetaNetX MNXR97831

14. 1-deoxy-D-xylulose reductoisomerase, EC 1.1.1.267
   1-deoxy-D-xylulose 5-phosphate + H+ + NADPH → 2-C-methyl-D-erythritol 4-phosphate + NADP+  (cytosol)
   Genes: BIPGIN_00118
   Rhea 13717, 13718; KEGG R05688; MetaNetX MNXR97830

15. 2-C-methyl-D-erythritol 4-phosphate cytidylyltransferase, EC 2.7.7.60
   2-C-methyl-D-erythritol 4-phosphate + CTP + H+ → 4-(cytidine 5'-diphospho)-2-C-methyl-D-erythritol + Diphosphate  (cytosol)
   Genes: BIPGIN_00807
   Rhea 13429, 13430; KEGG R05633; MetaNetX MNXR96807

16. 4-(cytidine 5'-diphospho)-2-C-methyl-D-erythritol kinase, EC 2.7.1.148
   4-(cytidine 5'-diphospho)-2-C-methyl-D-erythritol + ATP → 2-phospho-4-(cytidine 5'-diphospho)-2-C-methyl-D-erythritol + ADP + H+  (cytosol)
   Genes: BIPGIN_00297
   Rhea 18437, 18438; KEGG R05634; MetaNetX MNXR96558

17. 2-C-methyl-D-erythritol 2,4-cyclodiphosphate synthase, EC 4.6.1.12
   2-phospho-4-(cytidine 5'-diphospho)-2-C-methyl-D-erythritol → 2-C-methyl-D-erythritol 2,4-cyclodiphosphate + CMP  (cytosol)
   Genes: BIPGIN_00806
   Rhea 23864, 23865; KEGG R05637; MetaNetX MNXR101424

18. Pyridoxine 5'-phosphate synthase
   1-deoxy-D-xylulose 5-phosphate + NAD+ + O-Phospho-4-hydroxy-L-threonine → CO2 + 2 H2O + H+ + NADH + Pyridoxine 5'-phosphate + Phosphate  (cytosol)
   Genes: BIPGIN_00488
   MetaNetX MNXR102439

19. Pyridoxine 5'-phosphate oxidase, EC 1.4.3.5
   O2 + Pyridoxine 5'-phosphate → Hydrogen peroxide + Pyridoxal 5'-phosphate  (cytosol)
   Genes: BIPGIN_00011
   Rhea 15149, 15150; KEGG R00278; MetaNetX MNXR102438

20. Pyridoxal 5-phosphate phosphatase, EC 3.1.3.74
   H2O + Pyridoxal 5'-phosphate → Phosphate + Pyridoxal  (cytosol)
   Genes: BIPGIN_00997 or BIPGIN_01367 or BIPGIN_01401
   Rhea 20533, 20534; KEGG R00173; MetaNetX MNXR103368

21. Pyridoxal 5-phosphate synthase, EC 4.3.3.6
   Glyceraldehyde 3-phosphate + L-Glutamine + D-Ribulose 5-phosphate ⇌ L-Glutamate + H+ + 3 H2O + Phosphate + Pyridoxal 5'-phosphate  (cytosol)
   Genes: BIPGIN_03549 and BIPGIN_03560
   KEGG R07456; MetaNetX MNXR103369

22. Dihydrofolate synthase, EC 6.3.2.12, 6.3.2.17
   ATP + Dihydropteroate + L-Glutamate → ADP + 7,8-Dihydrofolate + H+ + Phosphate  (cytosol)
   Genes: BIPGIN_03460 or BIPGIN_04114
   Rhea 23584, 23585; KEGG R02237; MetaNetX MNXR140043

23. Dihydrofolate reductase, EC 1.5.1.3
   7,8-Dihydrofolate + H+ + NADPH ⇌ NADP+ + 5,6,7,8-Tetrahydrofolate  (cytosol)
   Genes: BIPGIN_01354 or BIPGIN_01776
   Rhea 15009, 15010; KEGG R00939; MetaNetX MNXR97401

24. Glutamyl-tRNA synthetase, EC 6.1.1.17, 6.1.1.24
   ATP + L-Glutamate + TRNA (Glu) → AMP + L-Glutamyl-tRNA(Glu) + Diphosphate  (cytosol)
   Genes: BIPGIN_01739 or BIPGIN_03319
   KEGG R05578; MetaNetX MNXR100295

25. Glutamyl-tRNA reductase, EC 1.2.1.70
   L-Glutamyl-tRNA(Glu) + H+ + NADPH → L-Glutamate 1-semialdehyde + NADP+ + TRNA (Glu)  (cytosol)
   Genes: BIPGIN_03055
   KEGG R04109; MetaNetX MNXR100294

26. Glutamate-1-semialdehyde aminotransferase, EC 5.4.3.8
   L-Glutamate 1-semialdehyde ⇌ 5-Amino-4-oxopentanoate  (cytosol)
   Genes: BIPGIN_03065
   Rhea 14265, 14266; KEGG R02272; MetaNetX MNXR99850

27. Porphobilinogen synthase, EC 4.2.1.24
   2 5-Amino-4-oxopentanoate → 2 H2O + H+ + Porphobilinogen  (cytosol)
   Genes: BIPGIN_03063
   Rhea 24064, 24065; KEGG R00036; MetaNetX MNXR103095

28. Hydroxymethylbilane synthase, EC 2.5.1.61, 4.3.1.8
   H2O + 4 Porphobilinogen → Hydroxymethylbilane + 4 Ammonium  (cytosol)
   Genes: BIPGIN_03061
   Rhea 13185, 13186; KEGG R00084; MetaNetX MNXR100658

29. Uroporphyrinogen-III synthase, EC 4.2.1.75
   Hydroxymethylbilane → H2O + Uroporphyrinogen III  (cytosol)
   Genes: BIPGIN_03062
   Rhea 18965, 18966; KEGG R03165; MetaNetX MNXR105139

30. Uroporphyrinogen methyltransferase, EC 2.1.1.107
   2 S-Adenosyl-L-methionine + Uroporphyrinogen III → 2 S-Adenosyl-L-homocysteine + Dihydrosirohydrochlorin + H+  (cytosol)
   Genes: BIPGIN_00250 or BIPGIN_02707
   Rhea 32459, 32460; KEGG R03194; MetaNetX MNXR105137

31. Sirohydrochlorin dehydrogenase (NAD), EC 1.3.1.76
   Dihydrosirohydrochlorin + NAD+ → H+ + NADH + Sirohydrochlorin  (cytosol)
   Genes: BIPGIN_00250 or BIPGIN_02707
   Rhea 15613, 15614; KEGG R03947; MetaNetX MNXR104373

32. Sirohydrochlorin ferrochelatase, EC 4.99.1.4
   Fe2+ + Sirohydrochlorin → 3 H+ + Siroheme  (cytosol)
   Genes: BIPGIN_00250 or BIPGIN_02693 or BIPGIN_02707
   Rhea 24360, 24361; KEGG R02864; MetaNetX MNXR104375

33. Uroporphyrinogen decarboxylase (uroporphyrinogen III), EC 4.1.1.37
   4 H+ + Uroporphyrinogen III → 4 CO2 + Coproporphyrinogen III  (cytosol)
   Genes: BIPGIN_03056
   Rhea 19865, 19866; KEGG R03197; MetaNetX MNXR105140

34. Coproporphyrinogen oxidase (O2 required), EC 1.3.3.3
   Coproporphyrinogen III + 2 H+ + O2 → 2 CO2 + 2 H2O + Protoporphyrinogen IX  (cytosol)
   Genes: BIPGIN_03632
   Rhea 18257, 18258; KEGG R03220; MetaNetX MNXR96880

35. Protoporphyrinogen oxidase (aerobic), EC 1.3.3.4
   1.5 O2 + Protoporphyrinogen IX → 3 H2O + Protoporphyrin  (cytosol)
   Genes: BIPGIN_03057 or BIPGIN_03222
   MetaNetX MNXR103128

36. Ferrochelatase, EC 4.99.1.1
   Fe2+ + Protoporphyrin → 2 H+ + Protoheme  (cytosol)
   Genes: BIPGIN_03060
   Rhea 22584, 22585; KEGG R00310; MetaNetX MNXR99471

37. Heme O synthase, EC 2.5.1.-
   Farnesyl diphosphate + H2O + Protoheme → Heme O C49H56FeN4O5 + Diphosphate  (cytosol)
   Genes: BIPGIN_03786
   Rhea 28070, 28071; KEGG R07411; MetaNetX MNXR100596

38. FCLT2
   Protoporphyrin + Iron(II) mycobactin T → 2 H+ + Protoheme + Mycobactin T  (cytosol)
   Genes: BIPGIN_03060
   MetaNetX MNXR99472

39. Oxygen Independent coproporphyrinogen-III oxidase, EC 1.3.98.3, 1.3.99.22
   2 S-Adenosyl-L-methionine + Coproporphyrinogen III → 2 CO2 + 2 5'-Deoxyadenosine + 2 L-Methionine + Protoporphyrinogen IX  (cytosol)
   Genes: BIPGIN_03632
   Rhea 15425, 15426; KEGG R06895; MetaNetX MNXR96881

40. 5'-deoxyadenosine nuclosidase
   5'-Deoxyadenosine + H2O → 5'-deoxyribose + Adenine  (cytosol)
   Rhea 29859, 29860; MetaNetX MNXR95069

41. Thiazole phosphate synthesis
   ATP + L-Cysteine + 1-deoxy-D-xylulose 5-phosphate + L-Tyrosine → 4-Hydroxy-benzyl alcohol + 4-Methyl-5-(2-phosphoethyl)-thiazole + L-Alanine + AMP + CO2 + H2O + H+ + Diphosphate  (cytosol)
   Genes: BIPGIN_02298 or BIPGIN_03047 or BIPGIN_03048
   MetaNetX MNXR104858

42. Thiamine-phosphate diphosphorylase, EC 2.5.1.3
   2-Methyl-4-amino-5-hydroxymethylpyrimidine diphosphate + 4-Methyl-5-(2-phosphoethyl)-thiazole + H+ → Diphosphate + Thiamin monophosphate  (cytosol)
   Genes: BIPGIN_03045
   Rhea 22328, 22329; KEGG R03223; MetaNetX MNXR104908

43. Thiamine-phosphate kinase, EC 2.7.4.16
   ATP + Thiamin monophosphate → ADP + Thiamine diphosphate  (cytosol)
   Genes: BIPGIN_03335
   Rhea 15913, 15914; KEGG R00617; MetaNetX MNXR104907

44. Thiamin pyrophosphatase, EC 3.6.1.-, 3.6.1.15
   H2O + Thiamine diphosphate → H+ + Phosphate + Thiamin monophosphate  (cytosol)
   Genes: BIPGIN_00717
   Rhea 27998, 27999; KEGG R00615; MetaNetX MNXR104756

45. Biotin synthase (ala-L producing)
   L-Cysteine + Dethiobiotin ⇌ L-Alanine + Biotin + 2 H+  (cytosol)
   Genes: BIPGIN_00646
   MetaNetX MNXR96341

46. 4-amino-4-deoxychorismate synthase, EC 2.6.1.85
   Chorismate + L-Glutamine → 4-amino-4-deoxychorismate + L-Glutamate  (cytosol)
   Genes: BIPGIN_01522 or BIPGIN_01894
   Rhea 11672, 11673; KEGG R01716; MetaNetX MNXR95440

47. 4-aminobenzoate synthase, EC 4.1.3.38
   4-amino-4-deoxychorismate → 4-Aminobenzoate + H+ + Pyruvate  (cytosol)
   Genes: BIPGIN_01892 or BIPGIN_03594
   Rhea 16201, 16202; KEGG R05553; MetaNetX MNXR95436

48. Dihydropteroate synthase, EC 2.5.1.15
   4-Aminobenzoate + 6-hydroxymethyl-dihydropterin pyrophosphate → Dihydropteroate + Diphosphate  (cytosol)
   Genes: BIPGIN_01354
   Rhea 19949, 19950; KEGG R03067; MetaNetX MNXR140085

49. S-adenosylmethione:2-demthylmenaquinole methyltransferase (menaquinone 8), EC 2.1.1.163
   2-Demethylmenaquinol 8 + S-Adenosyl-L-methionine → S-Adenosyl-L-homocysteine + H+ + Menaquinol 8  (cytosol)
   Genes: BIPGIN_02687
   Rhea 30063, 30064; MetaNetX MNXR95819

50. 4-amino-2-methyl-5-phosphomethylpyrimidine synthetase
   5-amino-1-(5-phospho-D-ribosyl)imidazole + H2O + NAD+ → 4-Amino-2-methyl-5-phosphomethylpyrimidine + 2 Formate + 3 H+ + NADH  (cytosol)
   Genes: BIPGIN_03361
   MetaNetX MNXR142626

51. Phosphomethylpyrimidine kinase, EC 2.7.4.7
   4-Amino-2-methyl-5-phosphomethylpyrimidine + ATP → 2-Methyl-4-amino-5-hydroxymethylpyrimidine diphosphate + ADP  (cytosol)
   Genes: BIPGIN_00919 or BIPGIN_03466
   MetaNetX MNXR143305

52. 2-Methyl-4-amino-5-hydroxymethylpyrimidine diphosphatase
   2-Methyl-4-amino-5-hydroxymethylpyrimidine diphosphate + H2O → 4-Amino-2-methyl-5-phosphomethylpyrimidine + H+ + Phosphate  (cytosol)
   Genes: BIPGIN_00717
   MetaNetX MNXR142616

53. Aspartate 1-decarboxylase, EC 4.1.1.11, 4.1.1.15
   L-Aspartate + H+ → Beta-Alanine + CO2  (cytosol)
   Genes: BIPGIN_01854
   Rhea 19497, 19498; KEGG R00489; MetaNetX MNXR96077

54. Pantothenate synthase, EC 6.3.2.1
   Beta-Alanine + ATP + (R)-Pantoate → AMP + H+ + (R)-Pantothenate + Diphosphate  (cytosol)
   Genes: BIPGIN_01347
   Rhea 10912, 10913; KEGG R02473; MetaNetX MNXR102345

55. Pantothenate kinase, EC 2.7.1.33
   ATP + (R)-Pantothenate → D-4'-Phosphopantothenate + ADP + H+  (cytosol)
   Genes: BIPGIN_02916
   Rhea 16373, 16374; KEGG R03018; MetaNetX MNXR103050

56. L-aspartate oxidase
   L-Aspartate + Ubiquinone-8 → H+ + Iminoaspartate + Ubiquinol-8  (cytosol)
   Genes: BIPGIN_03281
   Rhea 28683, 28684; MetaNetX MNXR96091

57. L-aspartate oxidase, EC 1.5.99
   L-Aspartate + Fumarate → H+ + Iminoaspartate + Succinate  (cytosol)
   Genes: BIPGIN_03281 or BIPGIN_03282
   Rhea 30043, 30044; MetaNetX MNXR96093

58. L-aspartate oxidase, EC 1.4.3.16
   L-Aspartate + O2 → Hydrogen peroxide + H+ + Iminoaspartate  (cytosol)
   Genes: BIPGIN_03281 or BIPGIN_03282
   Rhea 25876, 25877; KEGG R00481; MetaNetX MNXR96094

59. 3,4-Dihydroxy-2-butanone-4-phosphate synthase, EC 4.1.99.12
   D-Ribulose 5-phosphate → 3,4-dihydroxy-2-butanone 4-phosphate + Formate + H+  (cytosol)
   Genes: BIPGIN_03876 or BIPGIN_04466
   KEGG R07281; MetaNetX MNXR97178

60. Riboflavin synthase, EC 2.5.1.78, 2.5.1.9
   4-(1-D-Ribitylamino)-5-aminouracil + 3,4-dihydroxy-2-butanone 4-phosphate → 6,7-Dimethyl-8-(1-D-ribityl)lumazine + 2 H2O + Phosphate  (cytosol)
   Genes: BIPGIN_04465
   KEGG R04457; MetaNetX MNXR97501

61. Riboflavin synthase, EC 2.5.1.9
   2 6,7-Dimethyl-8-(1-D-ribityl)lumazine → 4-(1-D-Ribitylamino)-5-aminouracil + Riboflavin  (cytosol)
   Genes: BIPGIN_04468
   Rhea 20772, 20773; KEGG R00066; MetaNetX MNXR103430

62. Riboflavin kinase, EC 2.7.1.26
   ATP + Riboflavin → H+ + ADP + FMN  (cytosol)
   Genes: BIPGIN_00084
   Rhea 14357, 14358; KEGG R00549; MetaNetX MNXR103429

63. FMN adenylyltransferase, EC 2.7.7.2
   ATP + FMN + H+ → FAD + Diphosphate  (cytosol)
   Genes: BIPGIN_00084
   Rhea 17237, 17238; KEGG R00161; MetaNetX MNXR95501

64. FMN reductase, EC 1.5.1.-, 1.5.1.36, 1.5.1.39, 1.5.1.41, 1.5.1.42
   FMN + H+ + NADH → Reduced FMN + NAD+  (cytosol)
   Genes: BIPGIN_01605
   Rhea 21620, 21621; KEGG R05705; MetaNetX MNXR99607

65. 1-hydroxy-2-methyl-2-(E)-butenyl 4-diphosphate reductase (dmpp), EC 1.17.1.2
   1-hydroxy-2-methyl-2-(E)-butenyl 4-diphosphate + H+ + NADH → Dimethylallyl diphosphate + H2O + NAD+  (cytosol)
   Genes: BIPGIN_02996 or BIPGIN_03822
   MetaNetX MNXR97524

66. Dimethylallyltranstransferase, EC 2.5.1.1
   Dimethylallyl diphosphate + Isopentenyl diphosphate → Geranyl diphosphate + Diphosphate  (cytosol)
   Genes: BIPGIN_04591
   Rhea 22408, 22409; KEGG R01658; MetaNetX MNXR97512

67. Geranyltranstransferase, EC 2.5.1.10
   Geranyl diphosphate + Isopentenyl diphosphate → Farnesyl diphosphate + Diphosphate  (cytosol)
   Genes: BIPGIN_00338
   Rhea 19361, 19362; KEGG R02003; MetaNetX MNXR99634

68. DTBTST
   2 S-Adenosyl-L-methionine + Dethiobiotin + Sulfur → Biotin + 2 5'-Deoxyadenosine + 2 L-Methionine  (cytosol)
   Genes: BIPGIN_00646

69. Erythrose 4-phosphate dehydrogenase, EC 1.2.1.72
   D-Erythrose 4-phosphate + H2O + NAD+ ⇌ 4-Phospho-D-erythronate + 2 H+ + NADH  (cytosol)
   Rhea 12056, 12057; KEGG R01825; MetaNetX MNXR97842

70. Erythronate 4-phosphate (4per) dehydrogenase, EC 1.1.1.290
   4-Phospho-D-erythronate + NAD+ ⇌ H+ + NADH + 2-Oxo-3-hydroxy-4-phosphobutanoate  (cytosol)
   Genes: BIPGIN_03887
   Rhea 18829, 18830; KEGG R04210; MetaNetX MNXR102495

71. GDP diphosphokinase, EC 2.7.6.5
   ATP + GDP → AMP + H+ + Guanosine 3',5'-bis(diphosphate)  (cytosol)
   Genes: BIPGIN_01740
   Rhea 28098, 28099; MetaNetX MNXR100088

72. Guanosine-3',5'-bis(diphosphate) 3'-diphosphatase, EC 3.1.7.2
   H2O + Guanosine 3',5'-bis(diphosphate) → GDP + Diphosphate  (cytosol)
   Genes: BIPGIN_00366 or BIPGIN_01740
   Rhea 14253, 14254; KEGG R00336; MetaNetX MNXR103109

73. Glutathione oxidoreductase, EC 1.8.1.7
   Oxidized glutathione + H+ + NADPH ⇌ 2 Reduced glutathione + NADP+  (cytosol)
   Genes: BIPGIN_00854 or BIPGIN_01078
   Rhea 11740, 11741; KEGG R00115; MetaNetX MNXR100098

74. Formaldehyde glutathione ligase (spontaneous), EC 4.4.1.22
   Formaldehyde + Reduced glutathione ⇌ Hydroxymethylglutathione  (cytosol)
   Genes: none (spontaneous)
   Rhea 22488, 22489; KEGG R06982; MetaNetX MNXR99239

75. Formaldehyde dehydrogenase, EC 1.1.1.284
   Hydroxymethylglutathione + NAD+ ⇌ S-Formylglutathione + H+ + NADH  (cytosol)
   Genes: BIPGIN_04289 or BIPGIN_04308
   Rhea 19985, 19986; KEGG R06983; MetaNetX MNXR99237

76. S-Formylglutathione hydralase, EC 3.1.2.12
   S-Formylglutathione + H2O → Formate + Reduced glutathione + H+  (cytosol)
   Rhea 14961, 14962; KEGG R00527; MetaNetX MNXR104357

77. Glutathione hydralase (periplasmic), EC 3.4.19.13
   Reduced glutathione + H2O → Cys Gly + L-Glutamate  (periplasm)
   Rhea 28807, 28808; KEGG R00494; MetaNetX MNXR100136

78. GTP cyclohydrolase I, EC 3.5.4.16
   GTP + H2O → 2-Amino-4-hydroxy-6-(erythro-1,2,3-trihydroxypropyl)dihydropteridine triphosphate + Formate + H+  (cytosol)
   Genes: BIPGIN_01355
   Rhea 17473, 17474; KEGG R00424; MetaNetX MNXR100453

79. Dihydroneopterin triphosphate pyrophosphatase, EC 3.6.1.67
   2-Amino-4-hydroxy-6-(erythro-1,2,3-trihydroxypropyl)dihydropteridine triphosphate + H2O → Dihydroneopterin monophosphate + H+ + Diphosphate  (cytosol)
   Genes: BIPGIN_00333 or BIPGIN_00549 or BIPGIN_00717 or BIPGIN_01161 or BIPGIN_02096 or BIPGIN_03279 or BIPGIN_04629 or BIPGIN_04631
   Rhea 25302, 25303; KEGG R04638; MetaNetX MNXR97680

80. Dihydroneopterin monophosphate dephosphorylase, EC 3.6.1.-
   Dihydroneopterin monophosphate + H2O → Dihydroneopterin + Phosphate  (cytosol)
   Genes: BIPGIN_00549 or BIPGIN_01161 or BIPGIN_02096 or BIPGIN_03279
   Rhea 25306, 25307; KEGG R04621; MetaNetX MNXR126238

81. Dihydroneopterin aldolase reversible, EC 4.1.2.25
   Dihydroneopterin ⇌ 6-hydroxymethyl dihydropterin + Glycolaldehyde  (cytosol)
   Genes: BIPGIN_01353
   Rhea 10540, 10541; KEGG R03504; MetaNetX MNXR125603

82. 6-hydroxymethyl-dihydropterin pyrophosphokinase, EC 2.7.6.3
   6-hydroxymethyl dihydropterin + ATP → 6-hydroxymethyl-dihydropterin pyrophosphate + AMP + H+  (cytosol)
   Genes: BIPGIN_01352
   Rhea 11412, 11413; KEGG R03503; MetaNetX MNXR100694

83. GTP cyclohydrolase II (25drapp), EC 3.5.4.25
   GTP + 3 H2O → 2,5-Diamino-6-(ribosylamino)-4-(3H)-pyrimidinone 5'-phosphate + Formate + 2 H+ + Diphosphate  (cytosol)
   Genes: BIPGIN_03876 or BIPGIN_04466 or BIPGIN_04467
   Rhea 23704, 23705; KEGG R00425; MetaNetX MNXR100455

84. Diaminohydroxyphosphoribosylaminopryrimidine deaminase (25drapp), EC 3.5.4.26
   2,5-Diamino-6-(ribosylamino)-4-(3H)-pyrimidinone 5'-phosphate + H2O + H+ → 5-Amino-6-(5'-phosphoribosylamino)uracil + Ammonium  (cytosol)
   Genes: BIPGIN_04469
   Rhea 21868, 21869; KEGG R03459; MetaNetX MNXR97435

85. 5-amino-6-(5-phosphoribosylamino)uracil reductase, EC 1.1.1.193
   5-Amino-6-(5'-phosphoribosylamino)uracil + H+ + NADPH → 5-Amino-6-(5'-phosphoribitylamino)uracil + NADP+  (cytosol)
   Genes: BIPGIN_04469
   Rhea 17845, 17846; KEGG R03458; MetaNetX MNXR95898

86. Pyrimidine phosphatase, EC 3.1.3.-, 3.1.3.104
   5-Amino-6-(5'-phosphoribitylamino)uracil + H2O → 4-(1-D-Ribitylamino)-5-aminouracil + Phosphate  (cytosol)
   Rhea 25197, 25198; KEGG R07280; MetaNetX MNXR96145

87. GTP diphosphokinase, EC 2.7.6.5
   ATP + GTP → AMP + Guanosine 3'-diphosphate 5'-triphosphate + H+  (cytosol)
   Genes: BIPGIN_01740 or BIPGIN_03568 or BIPGIN_01740 or BIPGIN_02698
   Rhea 22088, 22089; KEGG R00429; MetaNetX MNXR100457

88. Guanosine 3'-diphosphate 5'-triphosphate 3'-diphosphatase, EC 3.1.7.2
   Guanosine 3'-diphosphate 5'-triphosphate + H2O → GTP + Diphosphate  (cytosol)
   Genes: BIPGIN_00366 or BIPGIN_01740
   Rhea 33055, 33056; MetaNetX MNXR100094

89. Hydroxymethylpyrimidine kinase (ATP), EC 2.7.1.49
   4-Amino-5-hydroxymethyl-2-methylpyrimidine + ATP → 4-Amino-2-methyl-5-phosphomethylpyrimidine + ADP + H+  (cytosol)
   Genes: BIPGIN_00919 or BIPGIN_03466
   MetaNetX MNXR143164

90. Isochorismate synthase, EC 5.4.4.2
   Chorismate ⇌ Isochorismate  (cytosol)
   Genes: BIPGIN_02686
   Rhea 18985, 18986; KEGG R01717; MetaNetX MNXR100784

91. Isochorismatase, EC 3.3.2.1
   H2O + Isochorismate → 2,3-Dihydro-2,3-dihydroxybenzoate + Pyruvate  (cytosol)
   Genes: BIPGIN_01434
   Rhea 11112, 11113; KEGG R03037; MetaNetX MNXR100785

92. 2,3-dihydro-2,3-dihydroxybenzoate dehydrogenase, EC 1.3.1.28
   2,3-Dihydro-2,3-dihydroxybenzoate + NAD+ ⇌ 2,3-Dihydroxybenzoate + H+ + NADH  (cytosol)
   Genes: BIPGIN_01816 or BIPGIN_02137
   Rhea 23824, 23825; KEGG R01505; MetaNetX MNXR97368

93. 2,3-dihydroxybenzoate adenylate synthase, EC 2.7.7.58
   2,3-Dihydroxybenzoate + ATP + H+ → (2,3-Dihydroxybenzoyl)adenylate + Diphosphate  (cytosol)
   Rhea 20229, 20230; KEGG R01504; MetaNetX MNXR97369

94. Enterochelin synthase
   3 (2,3-Dihydroxybenzoyl)adenylate + 3 L-seryl-AMP → 6 AMP + Enterochelin + 9 H+  (cytosol)
   Rhea 28566, 28567; MetaNetX MNXR97933

95. 1-hydroxy-2-methyl-2-(E)-butenyl 4-diphosphate reductase (ipdp), EC 1.17.1.2
   1-hydroxy-2-methyl-2-(E)-butenyl 4-diphosphate + H+ + NADH → H2O + Isopentenyl diphosphate + NAD+  (cytosol)
   Genes: BIPGIN_03822
   MetaNetX MNXR100874

96. Lipoyl-adenylate protein ligase
   Lipoyl-AMP → AMP + Lipoate (protein bound)  (cytosol)
   Genes: BIPGIN_03754
   MetaNetX MNXR101080

97. L threonine kinase, EC 2.7.1.177
   ATP + L-Threonine → ADP + H+ + L-Threonine O-3-phosphate  (cytosol)
   Genes: BIPGIN_04594
   Rhea 33707, 33708; KEGG R06531; MetaNetX MNXR101251

98. 3-methyl-2-oxobutanoate hydroxymethyltransferase, EC 2.1.2.11
   3-Methyl-2-oxobutanoate + H2O + 5,10-Methylenetetrahydrofolate → 2-Dehydropantoate + 5,6,7,8-Tetrahydrofolate  (cytosol)
   Genes: BIPGIN_04558
   Rhea 11824, 11825; KEGG R01226; MetaNetX MNXR101702

99. 2-dehydropantoate 2-reductase, EC 1.1.1.169
   2-Dehydropantoate + H+ + NADPH → NADP+ + (R)-Pantoate  (cytosol)
   Genes: BIPGIN_01348 or BIPGIN_01949 or BIPGIN_03308
   Rhea 16233, 16234; KEGG R02472; MetaNetX MNXR97779

100. NAD diphosphatase, EC 3.6.1.22, 3.6.1.9
   H2O + NAD+ → AMP + 2 H+ + NMN  (cytosol)
   Genes: BIPGIN_00210 or BIPGIN_03074
   Rhea 11800, 11801; KEGG R00103; MetaNetX MNXR101861

101. Nicotinamide-nucleotide adenylyltransferase, EC 2.7.7.1, 2.7.7.18
   ATP + H+ + NMN → NAD+ + Diphosphate  (cytosol)
   Genes: BIPGIN_00672 or BIPGIN_02096 or BIPGIN_03473
   Rhea 21360, 21361; KEGG R00137; MetaNetX MNXR95841

102. Nicotinamide-nucleotide amidase, EC 3.5.1.42
   H2O + NMN → Ammonium + Nicotinate D-ribonucleotide  (cytosol)
   Genes: BIPGIN_00060
   Rhea 12400, 12401; KEGG R02322; MetaNetX MNXR101969

103. NAD kinase, EC 2.7.1.23
   ATP + NAD+ → ADP + H+ + NADP+  (cytosol)
   Genes: BIPGIN_04634
   Rhea 18629, 18630; KEGG R00104; MetaNetX MNXR101882

104. NAD nucleosidase, EC 3.2.2.5, 3.2.2.6, 3.5.1.-
   H2O + NAD+ → ADPribose + H+ + Nicotinamide  (cytosol)
   Rhea 16301, 16302; KEGG R00102; MetaNetX MNXR101888

105. Nicotinamidase, EC 3.5.1.19
   H2O + Nicotinamide → Nicotinate + Ammonium  (cytosol)
   Genes: BIPGIN_03253
   Rhea 14545, 14546; KEGG R01268; MetaNetX MNXR101977

106. NAD synthase (nh3), EC 6.3.1.5, 6.3.5.1
   ATP + Deamino-NAD+ + Ammonium → AMP + H+ + NAD+ + Diphosphate  (cytosol)
   Genes: BIPGIN_01024
   Rhea 21188, 21189; KEGG R00189; MetaNetX MNXR101897

107. PDBL_3
   Dihydroxyacetone phosphate + L-Glutamine + D-Ribulose 5-phosphate → L-Glutamate + 3 H2O + H+ + Phosphate + Pyridoxal 5'-phosphate  (cytosol)
   Genes: BIPGIN_03549 and BIPGIN_03560

108. PDBL_4
   Dihydroxyacetone phosphate + L-Glutamine + Alpha-D-Ribose 5-phosphate → L-Glutamate + 3 H2O + H+ + Phosphate + Pyridoxal 5'-phosphate  (cytosol)
   Genes: BIPGIN_03549 and BIPGIN_03560

109. Phosphopantothenoylcysteine decarboxylase, EC 4.1.1.36
   N-((R)-4-Phosphopantothenoyl)-L-cysteine + H+ → CO2 + Pantetheine 4'-phosphate  (cytosol)
   Genes: BIPGIN_03613
   Rhea 16793, 16794; KEGG R03269; MetaNetX MNXR103098

110. Pantetheine-phosphate adenylyltransferase, EC 2.7.7.3
   ATP + H+ + Pantetheine 4'-phosphate → Dephospho-CoA + Diphosphate  (cytosol)
   Genes: BIPGIN_03342
   Rhea 19801, 19802; KEGG R03035; MetaNetX MNXR95892

111. Dephospho-CoA kinase, EC 2.7.1.24
   ATP + Dephospho-CoA → ADP + CoA + H+  (cytosol)
   Genes: BIPGIN_03817
   Rhea 18245, 18246; KEGG R00130; MetaNetX MNXR97762

112. Pyridoxamine kinase, EC 2.7.1.35
   ATP + Pyridoxamine → ADP + H+ + Pyridoxamine 5'-phosphate  (cytosol)
   Rhea 25104, 25105; KEGG R02493; MetaNetX MNXR103357

113. Pyridoxamine 5'-phosphate oxidase, EC 1.4.3.5
   H2O + O2 + Pyridoxamine 5'-phosphate → Hydrogen peroxide + Ammonium + Pyridoxal 5'-phosphate  (cytosol)
   Genes: BIPGIN_00011
   Rhea 15817, 15818; KEGG R00277; MetaNetX MNXR103355

114. Ribosylnicotinamide kinase, EC 2.7.1.22
   ATP + N Ribosylnicotinamide → ADP + H+ + NMN  (cytosol)
   Genes: BIPGIN_00672
   Rhea 14017, 14018; KEGG R02324; MetaNetX MNXR104069

115. (L-seryl)adenylate synthase
   ATP + H+ + L-Serine ⇌ Diphosphate + L-seryl-AMP  (cytosol)
   Genes: BIPGIN_00022
   Rhea 28570, 28571; MetaNetX MNXR104332